One subsystem of Path2Models BMID000000142129, a genome-scale metabolic model of Streptococcus suis ST1: 4 reactions and 4 genes.
The model assigns no subsystems; reactions are grouped by the KEGG pathway of their KEGG reaction, so a group may be only a fragment of its pathway. Arrows are two-way because the pipeline did not curate directions.

- acetate + L-cysteine zwitterion ⇌ O-acetyl-L-serine zwitterion + hydrogen sulfide in the intracellular. O3-acetyl-L-serine:hydrogen-sulfide 2-amino-2-carboxyethyltransferase (EC 2.5.1.47, 2.5.1.49, 2.5.1.65, 4.2.99.8), encoded by SSUST1_0434.
- CoA + O-acetyl-L-serine zwitterion ⇌ acetyl-CoA(4-) + L-serine in the intracellular. acetyl-CoA:L-serine O-acetyltransferase (EC 2.3.1.30), encoded by SSUST1_1818.
- O-succinyl-L-homoserinate(1-) + hydrogen sulfide ⇌ homocysteine zwitterion + succinate(2-) in the intracellular. O4-succinyl-L-homoserine:hydrogen sulfide S-(3-amino-3-carboxypropyl)transferase (EC 2.5.1.-, 2.5.1.48, 4.2.99.9), encoded by SSUST1_1435.
- CoA + O-succinyl-L-homoserinate(1-) ⇌ L-homoserine zwitterion + succinyl-CoA(5-) in the intracellular. Succinyl-CoA:L-homoserine O-succinyltransferase (EC 2.3.1.46), encoded by SSUST1_0656.

Subsystem: Sulfur metabolism